iJO1366b (sDiegoMart/coralme): Exchange and demand reactions
Organism: Escherichia coli str. K-12 substr. MG1655
333 reactions.

Boundary reactions, cytosol, leaves the system: p-Cresol; 5'-deoxyribose; Aminoacetaldehyde; S-Adenosyl-4-methylthio-2-oxobutanoate; (2R,4S)-2-methyl-2,3,3,4-tetrahydroxytetrahydrofuran; Oxamate.
Boundary reactions, extracellular space, leaves the system: (R)-Propane-1,2-diol; (S)-Propane-1,2-diol; 1,4-alpha-D-glucan; 1,5-Diaminopentane; 2',3'-Cyclic AMP; 2',3'-Cyclic CMP; 2',3'-Cyclic GMP; 2',3'-Cyclic UMP; 2,3-diaminopropionate; meso-2,6-Diaminoheptanedioate; 2-Dehydro-3-deoxy-D-gluconate; 3,4-Dihydroxyphenylacetaldehyde; 3'-AMP; 3'-cmp; 3'-GMP; 3-hydroxycinnamic acid; 3-Hydroxypropanoate; 3-(3-hydroxy-phenyl)propionate; 3'-UMP; 4-Aminobutanoate; 4-Hydroxyphenylacetaldehyde; 5-Dehydro-D-gluconate; 5-Methylthio-D-ribose; L-alanine-D-glutamate; L-alanine-D-glutamate-meso-2,6-diaminoheptanedioate; L-alanine-D-glutamate-meso-2,6-diaminoheptanedioate-D-alanine; L-alanine-L-glutamate; Acetate; Acetoacetate; Acetaldehyde; N-Acetyl-D-galactosamine; N-Acetyl-D-galactosamine 1-phosphate; N-Acetyl-D-glucosamine; N-Acetyl-D-glucosamine 1-phosphate; N-Acetyl-D-mannosamine; N-Acetylmuramate; N-Acetylneuraminate; 4-Amino-4-deoxy-L-arabinose modified core oligosaccharide lipid A; O-Acetyl-L-serine; Adenine; Adenosine; Adenosylcobalamin; silver; Agmatine; 2-Oxoglutarate; beta-Alanine; D-Alanine; L-Alanine; D-Alanyl-D-alanine; D-Allose; Allantoin; AMP; N-Acetyl-D-glucosamine(anhydrous)N-Acetylmuramic acid; L-Arabinose; Arbutin; aerobactin minus Fe3; Aerobactin; L-Arginine; L-Ascorbate; L-Asparagine; arsenite; L-Aspartate; Biotin; Butyrate (n-C4:0); butanesulfonate; Cobinamide; Cadmium; Cys-Gly; Choline; N,N'-diacetylchitobiose; Citrate; Chloramphenicol; CMP; core oligosaccharide lipid A; core oligosaccharide lipid A diphosphate; coprogen; coprogen unloaded (no Fe(III)); L-Carnitine; D-Carnitine; Cytosine; Cu+; Hydrogen cyanide; Cyanate; D-Cysteine; L-Cysteine; Cytidine; Deoxyadenosine; dAMP; Decanoate (n-C10:0); dCMP; Deoxycytidine; Dodecanoate (n-C12:0); dGMP; Deoxyguanosine; Dihydroxyacetone; dIMP; Deoxyinosine; Dimethyl sulfide; Dimethyl sulfoxide; Dopamine; doxorubicin; dTMP; dUMP; Deoxyuridine; (enterobacterial common antigen)x4 core oligosaccharide lipid A; phosphoethanolamine KDO(2)-lipid (A); Enterochelin; Ethanolamine; ethanesulfonate; Ethanol; D-Fructose 6-phosphate; Formaldehyde; Fe(III)dicitrate; ferric 2,3-dihydroxybenzoylserine; Fe(III)hydroxamate; Fe(III)hydoxamate, unloaded; Ferrichrome; Ferrichrome minus Fe(III); Fe-enterobactin; ferroxamine; ferroxamine minus Fe(3); Formate; D-Fructose; fructoselysine; D-Fructuronate; L-Fucose; Fumarate; fusidic acid; D-Glucose 1-phosphate; sn-Glycero-3-phosphocholine; sn-Glycero-3-phosphoethanolamine; Glycerophosphoglycerol; sn-Glycero-3-phospho-1-inositol; Glycerophosphoserine; D-Glucose 6-phosphate; D-Galactose; beta D-Galactose; alpha-D-Galactose 1-phosphate; D-Galactarate; D-Galactonate; L-Galactonate; Galactitol; D-Galacturonate; D-Glucosamine; D-Glucosamine 6-phosphate; gamma-butyrobetaine; GDP; D-Gluconate; D-Glucarate; D-Glucuronate.
Boundary reactions, extracellular space, leaves the system: D-Glucuronate 1-phosphate; L-Glutamine; L-Glutamate; Glycine; D-Glyceraldehyde; Glycine betaine; Glycerol; (R)-Glycerate; Glycerol 2-phosphate; Glycerol 3-phosphate; Glycolate; GMP; Guanosine; Oxidized glutathione; Reduced glutathione; GTP; Guanine; H2; Hydrogen peroxide; Hydrogen sulfide; hepta-acylated core oligosaccharide lipid A (E. coli); hepta-acylated KDO(2)-lipid (A); Hexadecanoate (n-C16:0); Hexadecenoate (n-C16:1); Hg2+; L-Histidine; L-Homoserine; Hexanoate (n-C6:0); Hypoxanthine; L-Idonate; L-Isoleucine; IMP; Indole; myo-Inositol; Inosine; Isethionic acid; KDO(2)-lipid IV(A); D-Lactate; L-Lactate; Lactose; L-Leucine; KDO(2)-lipid (A); cold adapted KDO(2)-lipid (A); Lipoate; L-Lysine; L-Lyxose; D-Malate; L-Malate; Maltose; Maltohexaose; Maltopentaose; Maltotriose; Maltotetraose; D-Mannose; D-Mannose 6-phosphate; 2(alpha-D-Mannosyl)-D-glycerate; Melibiose; Methanol; D-Methionine; L-Methionine; L-methionine-R-sulfoxide; L-Methionine Sulfoxide; minocycline; myo-Inositol hexakisphosphate; S-Methyl-L-methionine; D-Mannitol; methanesulfonate; Nitrous oxide; Nicotinate; NMN; Nitric oxide; Nitrite; Nitrate; novobiocin; (O16 antigen)x4 core oligosaccharide lipid A; Superoxide anion; octadecanoate (n-C18:0); octadecenoate (n-C18:1); octanoate (n-C8:0); Ornithine; Orotate; Phenylacetaldehyde; Phenethylamine; L-Phenylalanine; Protoheme; (R)-Pantothenate; Propionate (n-C3:0); Propanal; Phenylpropanoate; Phosphonate; L-Proline; L-Prolinylglycine; psicoselysine; O-Phospho-L-serine; Putrescine; Pyridoxamine; Pyridoxal; Pyridoxine; Pyruvate; Quinate; alpha-D-Ribose 5-phosphate; rifampin; D-Ribose; L-Rhamnose; D-Sorbitol; D-Serine; L-Serine; Shikimate; sulfur dioxide; Sulfite; Spermidine; Succinate; Sucrose; sulfoacetate; D-tartrate; L-tartrate; Taurine; Thiocyanate; Thiamin; L-Threonine; L-Threonine O-3-phosphate; Thymine; Thymidine; trimethylamine; Trimethylamine N-oxide; Trehalose; L-Tryptophan; Thiosulfate; tetradecanoate (n-C14:0); tetradecenoate (n-C14:1); tetracycline; Tyramine; L-Tyrosine; Phosphotyrosine; UDP-N-acetyl-D-glucosamine; UDP-N-acetyl-D-galactosamine; UDPglucose; UDPgalactose; UDP-D-glucuronate; UMP; Uracil; Urea; Uridine; L-Valine; Xanthine; Xanthosine 5'-phosphate; Xanthosine; D-Xylose; L-Xylulose.
Boundary reactions, extracellular space, both ways: Calcium; Cob(I)alamin; Chloride; CO2; Co2+; Cu2+; Fe2+; Fe3+; D-Glucose; H+; H2O; potassium; magnesium; Mn2+; Molybdate; Sodium; Ammonium; nickel; O2; Phosphate; Selenate; selenite; Sulfate; tungstate; Zinc.
Boundary reactions, cytosol, enters the system: 2,3-bisphosphoglycerate; thallium ion; dipyrromethane.